Butanol Biosynthesis in Escherichia coli K-12
Subsystem of Escherichia coli K12 SEED model (ModelSEED/ProjectNotebooks), a genome-scale metabolic model of Escherichia coli K-12. It holds 3 reactions and 7 genes.

1. (S)-3-Hydroxybutanoyl-CoA hydro-lyase (rxn02167), EC 4.2.1.17
   (S)-3-Hydroxybutyryl-CoA ⇌ H2O + Crotonyl-CoA  (cytosol)
   Genes: (peg.2314) or (peg.3772)

2. Butanoyl-CoA:(acceptor) 2,3-oxidoreductase (rxn00868), EC 1.3.1.44
   NADH + H+ + Crotonyl-CoA → NAD + Butyryl-CoA  (cytosol)
   Genes: peg.216

3. Acetyl-CoA:formate C-acetyltransferase (rxn00157), EC 2.3.1.54
   Acetyl-CoA + Formate ⇌ CoA + Pyruvate  (cytosol)
   Genes: (peg.3060) or (peg.3871) or (peg.809) or (peg.888)